Cell wall biosynthesis in Klebsiella pneumoniae UHKPC 52
Subsystem of AGORA2 Klebsiella pneumoniae UHKPC 52, a genome-scale metabolic model of Klebsiella pneumoniae UHKPC 52, version 2.01. It holds 41 reactions and 41 genes.
Reactions are grouped by the subsystem they have in other AGORA2 strains.

1. R07384
   CMP + 2 proton + Plasmenylethanolamine ⇌ 1-Alkenyl-2-acylglycerol + CDP-ethanolamine(1-)  (cytoplasm)
   Genes: Y974_RS06405 or WP_002888562.1

2. Ethanolamine ammonia-lyase, EC 4.3.1.7
   Ethanolamine → Acetaldehyde + Ammonium  (cytoplasm)
   Genes: Y974_RS17285 or Y974_RS05280 or Y974_RS17290 or Y974_RS05285 or Y974_RS25455 or WP_004150804.1

3. Ethanolamine phosphorylase, EC 4.99.1.-
   Ethanolamine + hydrogenphosphate → (2-Aminoethyl)phosphonate + Hydrogen peroxide  (cytoplasm)
   Genes: Y974_RS15460 or Y974_RS12335

4. glucosamine-1-phosphate N-acetyltransferase, EC 2.3.1.157
   Acetyl-CoA + D-Glucosamine 1-phosphate → N-Acetyl-D-glucosamine 1-phosphate + Coenzyme A + proton  (cytoplasm)
   Genes: Y974_RS10470 and Y974_RS10470

5. glutamine synthetase (uaaAgld), EC 6.3.1.2
   ATP + Ammonium + Undecaprenyl-diphospho-N-acetylmuramoyl-(N-acetylglucosamine)-L-alanyl-D-glutamyl-L-lysyl-D-alanyl-D-alanine → ADP + proton + hydrogenphosphate + Undecaprenyl-diphospho-N-acetylmuramoyl-(N-acetylglucosamine)-L-alanyl-D-glutaminyl-L-lysyl-D-alanyl-D-alanine  (cytoplasm)
   Genes: WP_020802983.1 or Y974_RS10260

6. Hexadecanoyl(palmitoyl)-glycerol-3-phosphate O-acyltransferase
   Glycerol 3-phosphate + fa6coa,Iso-C16:0 CoA Isohexadecanoyl-CoA ⇌ 1-hexadecanoyl-sn-glycerol 3-phosphate + Coenzyme A  (cytoplasm)
   Genes: WP_002916866.1 or Y974_RS09000 or (Y974_RS25665 and Y974_RS13840)

7. phosphoglucosamine mutase, EC 5.4.2.10
   D-Glucosamine 1-phosphate ⇌ D-Glucosamine 6-phosphate  (cytoplasm)
   Genes: WP_002918370.1 or Y974_RS13225

8. Stearoyl-glycerol-3-phosphate O-acyltransferase
   Glycerol 3-phosphate + Stearoyl-CoA (n-C18:0CoA) → 1-octadecanoyl-sn-glycerol 3-phosphate + Coenzyme A  (cytoplasm)
   Genes: Y974_RS09000 or WP_002916866.1 or (Y974_RS13840 and Y974_RS25665)

9. Tetradecanoyl-CoA(myristoyl)-glycerol-3-phosphate O-acyltransferase
   Glycerol 3-phosphate + Tetradecanoyl-CoA (n-C14:0CoA) ⇌ 1-tetradecanoyl-sn-glycerol 3-phosphate + Coenzyme A  (cytoplasm)
   Genes: WP_002916866.1 or Y974_RS09000 or (Y974_RS25665 and Y974_RS13840)

10. dTDP-4-amino-4,6-dideoxy-D-glucose transaminase, EC 2.6.1.59
   dTDP-4-dehydro-6-deoxy-alpha-D-glucose(2-) + L-glutamate → 2-Oxoglutarate + dTDP-4-amino-4,6-dideoxy-D-galactose  (cytoplasm)
   Genes: Y974_RS09685

11. dTDP-4-amino-4,6-dideoxy-D-glucose acetyltransferase, EC 2.3.1.210
   Acetyl-CoA + dTDP-4-amino-4,6-dideoxy-D-galactose → Coenzyme A + dTDP-4-acetamido-4,6-dideoxy-D-galactose + proton  (cytoplasm)
   Genes: Y974_RS09690

12. DTDP-4-Dehydrorhamnose 3, 5-Epimerase, EC 5.1.3.13
   dTDP-4-dehydro-6-deoxy-alpha-D-glucose(2-) → dTDP-4-dehydro-6-deoxy-L-mannose(2-)  (cytoplasm)

13. myristoyl-lipoteichoic acid synthesis (n=24), linked, N-acetylglucosamine substituted, EC 2.7.8.-
   Myristoyllipoteichoic acid (n=24), linked, unsubstituted + 24 UDP-N-acetyl-alpha-D-glucosamine(2-) ⇌ 24 proton + Myristoyllipoteichoic acid (n=24), linked, N-acetyl-D-glucosamine + 24 UDP  (cytoplasm)
   Genes: Y974_RS20945 or Y974_RS09720

14. palmitoyl-lipoteichoic acid synthesis (n=24), linked, N-acetylglucosamine substituted, EC 2.7.8.-
   Palmitoyllipoteichoic acid (n=24), linked, unsubstituted + 24 UDP-N-acetyl-alpha-D-glucosamine(2-) ⇌ 24 proton + Palmitoyllipoteichoic acid (n=24), linked, N-acetyl-D-glucosamine + 24 UDP  (cytoplasm)
   Genes: Y974_RS20945 or Y974_RS09720

15. stearoyl-lipoteichoic acid synthesis (n=24), linked, N-acetylglucosamine substituted, EC 2.7.8.-
   Stearoyllipoteichoic acid (n=24), linked, unsubstituted + 24 UDP-N-acetyl-alpha-D-glucosamine(2-) ⇌ 24 proton + Stearoyllipoteichoic acid (n=24), linked, N-acetyl-D-glucosamine + 24 UDP  (cytoplasm)
   Genes: Y974_RS20945 or Y974_RS09720

16. anteisopentadecanoyl-lipoteichoic acid synthesis (n=24), linked, N-acetylglucosamine substituted, EC 2.7.8.-
   Anteisopentadecanoyllipoteichoic acid (n=24), linked, unsubstituted + 24 UDP-N-acetyl-alpha-D-glucosamine(2-) ⇌ Anteisopentadecanoyllipoteichoic acid (n=24), linked, N-acetyl-D-glucosamine + 24 proton + 24 UDP  (cytoplasm)
   Genes: Y974_RS09720 or Y974_RS20945

17. anteisoheptadecanoyl-lipoteichoic acid synthesis (n=24), linked, N-acetylglucosamine substituted, EC 2.7.8.-
   Anteisoheptadecanoyllipoteichoic acid (n=24), linked, unsubstituted + 24 UDP-N-acetyl-alpha-D-glucosamine(2-) ⇌ Anteisoheptadecanoyllipoteichoic acid (n=24), linked, N-acetyl-D-glucosamine + 24 proton + 24 UDP  (cytoplasm)
   Genes: Y974_RS20945 or Y974_RS09720

18. isotetradecanoyl-lipoteichoic acid synthesis (n=24), linked, N-acetylglucosamine substituted, EC 2.7.8.-
   Isotetradecanoyllipoteichoic acid (n=24), linked, unsubstituted + 24 UDP-N-acetyl-alpha-D-glucosamine(2-) ⇌ 24 proton + Isotetradecanoyllipoteichoic acid (n=24), linked, N-acetyl-D-glucosamine + 24 UDP  (cytoplasm)
   Genes: Y974_RS20945 or Y974_RS09720

19. isopentadecanoyl-lipoteichoic acid synthesis (n=24), linked, N-acetylglucosamine substituted, EC 2.7.8.-
   Isopentadecanoyllipoteichoic acid (n=24), linked, unsubstituted + 24 UDP-N-acetyl-alpha-D-glucosamine(2-) ⇌ 24 proton + Isopentadecanoyllipoteichoic acid (n=24), linked, N-acetyl-D-glucosamine + 24 UDP  (cytoplasm)
   Genes: Y974_RS09720 or Y974_RS20945

20. isohexadecanoyl-lipoteichoic acid synthesis (n=24), linked, N-acetylglucosamine substituted, EC 2.7.8.-
   Isohexadecanoyllipoteichoic acid (n=24), linked, unsubstituted + 24 UDP-N-acetyl-alpha-D-glucosamine(2-) ⇌ 24 proton + Isohexadecanoyllipoteichoic acid (n=24), linked, N-acetyl-D-glucosamine + 24 UDP  (cytoplasm)
   Genes: Y974_RS20945 or Y974_RS09720

21. isoheptadecanoyl-lipoteichoic acid synthesis (n=24), linked, N-acetylglucosamine substituted, EC 2.7.8.-
   Isoheptadecanoyllipoteichoic acid (n=24), linked, unsubstituted + 24 UDP-N-acetyl-alpha-D-glucosamine(2-) ⇌ 24 proton + Isoheptadecanoyllipoteichoic acid (n=24), linked, N-acetyl-D-glucosamine + 24 UDP  (cytoplasm)
   Genes: Y974_RS20945 or Y974_RS09720

22. Teichoic acid D-alanine substituted export
   Peptidoglycan polymer (n-1 subunits) + Prenol-45n teichoic acid-alanine substituted ⇌ glycerol teichoic acid (n=45), linked, D-ala substituted + Undecaprenyl phosphate  (cytoplasm)
   Genes: Y974_RS18700 and unknown gene

23. UDP-N-acetylglucosamine:undecaprenylphosphate N-acetylglucosamine -1-phosphate transferase, EC 2.7.8.33
   UDP-N-acetyl-alpha-D-glucosamine(2-) + Undecaprenyl phosphate → UMP + Undecaprenyl diphospho N-acetyl-glucosamine  (cytoplasm)
   Genes: Y974_RS20945 or Y974_RS09720

24. phospho-N-acetylmuramoyl-pentapeptide-transferase (gamma-glutamate), EC 2.7.8.13
   UDP-N-acetylmuramoyl-L-alanyl-gamma-D-glutamyl-L-lysyl-D-alanyl-D-alanine + Undecaprenyl phosphate → Undecaprenyl-diphospho-N-acetylmuramoyl-L-alanyl-gamma-D-glutamyl-L-lysyl-D-alanyl-D-alanine + UMP  (cytoplasm)
   Genes: WP_002888562.1 or Y974_RS06405

25. UDP-N-acetylglucosamine-N-acetylmuramyl-(pentapeptide)pyrophosphoryl-undecaprenol N-acetylglucosamine transferase, EC 2.4.1.227
   Undecaprenyl-diphospho-N-acetylmuramoyl-L-alanyl-gamma-D-glutamyl-L-lysyl-D-alanyl-D-alanine + UDP-N-acetyl-alpha-D-glucosamine(2-) → proton + Undecaprenyl-diphospho-N-acetylmuramoyl-(N-acetylglucosamine)-L-alanyl-gamma-D-glutamyl-L-lysyl-D-alanyl-D-alanine + UDP  (cytoplasm)
   Genes: WP_002888566.1 or Y974_RS06390

26. glutamine synthetase (uaaGgla), EC 6.3.1.2
   ATP + Ammonium + Undecaprenyl-diphospho-N-acetylmuramoyl-(N-acetylglucosamine)-L-alanyl-gamma-D-glutamyl-L-lysyl-D-alanyl-D-alanine → ADP + proton + hydrogenphosphate + Undecaprenyl-diphospho-N-acetylmuramoyl-(N-acetylglucosamine)-L-alanyl-D-isoglutaminyl-L-lysyl-D-alanyl-D-alanine  (cytoplasm)
   Genes: Y974_RS10260 or WP_020802983.1

27. phospho-N-acetylmuramoyl-pentapeptide-transferase (meso-2,6-diaminopimelate), EC 2.7.8.13
   Undecaprenyl phosphate + UDP-N-acetylmuramoyl-L-alanyl-D-glutamyl-meso-2,6-diaminopimeloyl-D-alanyl-D-alanine → Undecaprenyl-diphospho-N-acetylmuramoyl-L-alanyl-D-glutamyl-meso-2,6-diaminopimeloyl-D-alanyl-D-alanine + UMP  (cytoplasm)
   Genes: WP_002888562.1 or Y974_RS06405

28. UDP-N-acetylglucosamine-N-acetylmuramyl-(pentapeptide)pyrophosphoryl-undecaprenol N-acetylglucosamine transferase, EC 2.4.1.227
   UDP-N-acetyl-alpha-D-glucosamine(2-) + Undecaprenyl-diphospho-N-acetylmuramoyl-L-alanyl-D-glutamyl-meso-2,6-diaminopimeloyl-D-alanyl-D-alanine → proton + Undecaprenyl-diphospho-N-acetylmuramoyl-(N-acetylglucosamine)-L-ala-D-glu-meso-2,6-diaminopimeloyl-D-ala-D-ala + UDP  (cytoplasm)
   Genes: WP_002888566.1 or Y974_RS06390

29. glutamine synthetase (uaagmda), EC 6.3.1.2
   ATP + Ammonium + Undecaprenyl-diphospho-N-acetylmuramoyl-(N-acetylglucosamine)-L-ala-D-glu-meso-2,6-diaminopimeloyl-D-ala-D-ala → ADP + proton + hydrogenphosphate + Undecaprenyl-diphospho-N-acetylmuramoyl-(N-acetylglucosamine)-L-alanyl-D-glutaminyl-meso-2,6-diaminopimeloyl-D-alanyl-D-alanine  (cytoplasm)
   Genes: WP_020802983.1 or Y974_RS10260

30. Peptidoglycan subunit synthesis
   Peptidoglycan polymer (n-1 subunits) + proton + Undecaprenyl-diphospho-N-acetylmuramoyl-(N-acetylglucosamine)-L-ala-D-glu-meso-2,6-diaminopimeloyl-D-ala-D-ala → Peptidoglycan polymer (n subunits) + Carbon dioxide + Undecaprenyl diphosphate  (cytoplasm)
   Genes: Y974_RS06020 or Y974_RS12270

31. undecaprenyl-diphosphatase, EC 3.6.1.27
   Water + Undecaprenyl diphosphate → proton + hydrogenphosphate + Undecaprenyl phosphate  (cytoplasm)
   Genes: WP_004144532.1 or Y974_RS13850 or WP_004141974.1

32. Teichoic acid glucose substituted export
   Peptidoglycan polymer (n-1 subunits) + Prenol-45n teichoic acid-glucose substituted ⇌ glycerol teichoic acid (n=45), linked, glucose substituted + Undecaprenyl phosphate  (cytoplasm)
   Genes: Y974_RS18700 and unknown gene

33. Teichoic acid unsubstituted export
   Peptidoglycan polymer (n-1 subunits) + Prenol-45n teichoic acid ⇌ glycerol teichoic acid (n=45), linked, unsubstituted + Undecaprenyl phosphate  (cytoplasm)
   Genes: Y974_RS18700 and unknown gene

34. UDP-N-acetylenolpyruvoylglucosamine reductase, EC 1.1.1.158
   proton + Nicotinamide adenine dinucleotide phosphate - reduced + UDP-N-acetyl-3-O-(1-carboxyvinyl)-D-glucosamine → Nicotinamide adenine dinucleotide phosphate + UDP-N-acetylmuramate  (cytoplasm)
   Genes: Y974_RS09390 or WP_002883510.1

35. UDP-N-acetylmuramoyl-L-alanine synthetase, EC 6.3.2.8
   L-alanine + ATP + UDP-N-acetylmuramate → ADP + proton + hydrogenphosphate + UDP-N-acetylmuramoyl-L-alanine  (cytoplasm)
   Genes: Y974_RS06385 or WP_002903703.1 or WP_002895648.1

36. UDP-N-acetylmuramoyl-L-alanyl-D-glutamate synthetase, EC 6.3.2.9
   ATP + D-Glutamate + UDP-N-acetylmuramoyl-L-alanine → ADP + proton + hydrogenphosphate + UDP-N-acetylmuramoyl-L-alanyl-D-glutamate  (cytoplasm)
   Genes: Y974_RS06400

37. UDP-N-acetylmuramoyl-L-alanyl-D-glutamate:L-lysine ligase
   ATP + L-lysine + UDP-N-acetylmuramoyl-L-alanyl-D-glutamate ⇌ ADP + proton + hydrogenphosphate + UDP-N-acetylmuramoyl-L-alanyl-alpha-D-glutamyl-L-lysine  (cytoplasm)
   Genes: Y974_RS14680 or WP_002916490.1

38. UDP-N-acetylmuramoyl-L-alanyl-D-glutamyl-meso-2,6-diaminopimelate synthetase, EC 6.3.2.13
   meso-2,6-Diaminoheptanedioate + ATP + UDP-N-acetylmuramoyl-L-alanyl-D-glutamate → ADP + proton + hydrogenphosphate + UDP-N-acetylmuramoyl-L-alanyl-D-gamma-glutamyl-meso-2,6-diaminopimelate  (cytoplasm)
   Genes: Y974_RS06415

39. UDP-N-acetylmuramoyl-L-alanyl-D-glutamyl-meso-2,6-diaminopimeloyl-D-alanyl-D-alanine synthetase, EC 6.3.2.15
   D-Alanyl-D-alanine + ATP + UDP-N-acetylmuramoyl-L-alanyl-D-gamma-glutamyl-meso-2,6-diaminopimelate → ADP + proton + hydrogenphosphate + UDP-N-acetylmuramoyl-L-alanyl-D-glutamyl-meso-2,6-diaminopimeloyl-D-alanyl-D-alanine  (cytoplasm)

40. UDP-N-acetylmuramate:NADP+ oxidoreductase
   proton + Nicotinamide adenine dinucleotide - reduced + UDP-N-acetyl-3-O-(1-carboxyvinyl)-D-glucosamine → Nicotinamide adenine dinucleotide + UDP-N-acetylmuramate  (cytoplasm)
   Genes: WP_002883510.1

41. Undecaprenyl diphosphate synthase, EC 2.5.1.31
   Farnesyl diphosphate + 8 Isopentenyl diphosphate → 8 Diphosphate + Undecaprenyl diphosphate  (cytoplasm)
   Genes: Y974_RS05905